AGORA2 Enterococcus faecium 1141733: Pyrimidine synthesis
Organism: Enterococcus faecium 1141733
22 reactions and 17 genes.

1. Carbamoyl-Phosphate Synthase (Glutamine-Hydrolysing) (CBPS), EC 6.3.5.5
   2 ATP + L-glutamine + H2O + Bicarbonate → 2 ADP + Carbamoyl phosphate + L-glutamate + 2 H+ + phosphate  (cytosol)
   Genes: 565659.3.716_1.peg or 565659.3.717_4.peg
   Rhea 18636; KEGG R00575; MetaNetX MNXR96485

2. aspartate carbamoyltransferase (ASPCT), EC 2.1.3.2
   L-aspartate + Carbamoyl phosphate → N-Carbamoyl-L-aspartate + H+ + phosphate  (cytosol)
   Genes: 565659.3.719_5.peg
   Rhea 20016; KEGG R01397; MetaNetX MNXR96080

3. Dihydroorotase (DHORTS), EC 3.5.2.3
   (S)-dihydroorotate + H2O ⇌ N-Carbamoyl-L-aspartate + H+  (cytosol)
   Genes: 565659.3.718_6.peg
   Rhea 24299; KEGG R01993; MetaNetX MNXR97428

4. CTP Synthase (Glutamine) (CTPS2), EC 6.3.4.2
   ATP + L-glutamine + H2O + UTP → ADP + CTP + L-glutamate + 2 H+ + phosphate  (cytosol)
   Genes: 565659.3.1917_19.peg
   Rhea 26429; KEGG R00573; MetaNetX MNXR96945

5. Fumarate dependent DHORD (DHORDfum), EC 1.3.98.1
   (S)-dihydroorotate + Fumarate → Orotate + Succinate  (cytosol)
   Genes: 565659.3.637_9.peg

6. Orotidine-5-phosphate pyrophosphate phosphoribosyltransferase (OROTPT), EC 2.4.2.10
   Orotate + 5-Phospho-alpha-D-ribose 1-diphosphate → Orotidine 5-phosphate + Diphosphate  (cytosol)
   Genes: 565659.3.713_14_13.peg
   MetaNetX MNXR69599

7. Orotidine-5-Phosphate Decarboxylase (OMPDC), EC 4.1.1.23
   H+ + Orotidine 5-phosphate → CO2 + UMP  (cytosol)
   Genes: 565659.3.713_14_13.peg
   Rhea 11599; KEGG R00965; MetaNetX MNXR102190

8. Uridine Kinase (ATP:Uridine) (URIK1), EC 2.7.1.213, 2.7.1.48
   ATP + Uridine → ADP + H+ + UMP  (cytosol)
   Genes: EFSG_RS13070 or udk [WP_002289751.1]
   KEGG R00964; MetaNetX MNXR105162

9. cytidine kinase (dCTP:Cytidine) (URIK10), EC 2.7.1.48
   Cytidine + dCTP → CMP + dCDP + H+  (cytosol)
   Genes: EFSG_RS13070
   MetaNetX MNXR73903

10. cytidine kinase (dUTP:Cytidine) (URIK11), EC 2.7.1.48
   Cytidine + dUTP → CMP + dUDP + H+  (cytosol)
   Genes: EFSG_RS13070
   MetaNetX MNXR73904

11. cytidine kinase (dATP:Cytidine) (URIK12), EC 2.7.1.48
   Cytidine + dATP → CMP + dADP + H+  (cytosol)
   Genes: EFSG_RS13070
   MetaNetX MNXR59265

12. cytidine kinase (dGTP:Cytidine) (URIK13), EC 2.7.1.48
   Cytidine + dGTP → CMP + dGDP + H+  (cytosol)
   Genes: EFSG_RS13070
   MetaNetX MNXR73843

13. cytidine kinase (dTTP:Cytidine) (URIK14), EC 2.7.1.48
   Cytidine + dTTP → CMP + dTDP + H+  (cytosol)
   Genes: EFSG_RS13070
   MetaNetX MNXR73844

14. uridine kinase (GTP:Uridine) (URIK2), EC 2.7.1.48
   GTP + Uridine → GDP + H+ + UMP  (cytosol)
   Genes: EFSG_RS13070 or udk [WP_002289751.1]
   KEGG R00968; MetaNetX MNXR105163

15. uridine kinase (ITP:Uridine) (URIK3), EC 2.7.1.48
   ITP(3-) + Uridine → H+ + IDP(3-) + UMP  (cytosol)
   Genes: EFSG_RS13070 or udk [WP_002289751.1]
   KEGG R00970; MetaNetX MNXR105164

16. uridine kinase (UTP:Uridine) (URIK4), EC 2.7.1.48
   Uridine + UTP → H+ + UDP + UMP  (cytosol)
   Genes: EFSG_RS13070
   MetaNetX MNXR73712

17. uridine kinase (dCTP:Uridine) (URIK5), EC 2.7.1.48
   dCTP + Uridine → dCDP + H+ + UMP  (cytosol)
   Genes: EFSG_RS13070
   MetaNetX MNXR73895

18. uridine kinase (dUTP:Uridine) (URIK6), EC 2.7.1.48
   dUTP + Uridine → dUDP + H+ + UMP  (cytosol)
   Genes: EFSG_RS13070
   MetaNetX MNXR73896

19. uridine kinase (dATP:Uridine) (URIK7), EC 2.7.1.48
   dATP + Uridine → dADP + H+ + UMP  (cytosol)
   Genes: EFSG_RS13070
   MetaNetX MNXR59266

20. uridine kinase (dGTP:Uridine) (URIK8), EC 2.7.1.48
   dGTP + Uridine → dGDP + H+ + UMP  (cytosol)
   Genes: EFSG_RS13070
   MetaNetX MNXR73814

21. uridine kinase (dTTP:Uridine) (URIK9), EC 2.7.1.48
   dTTP + Uridine → dTDP + H+ + UMP  (cytosol)
   Genes: EFSG_RS13070
   MetaNetX MNXR73845

22. yUMP synthetase (YUMPS), EC 4.2.1.70
   alpha-D-Ribose 5-phosphate + uracil ⇌ H2O + Pseudouridine 5-phosphate  (cytosol)
   Genes: ((EFSG_RS17690 or EFSG_RS13540) and EFSG_RS09125) or (unknown gene and (EFSG_RS12170 or WP_002309606.1) and unknown gene and EFSG_RS11000 and unknown gene and (EFSG_RS18540 or EFSG_RS13080))
   MetaNetX MNXR70083